One subsystem of Path2Models BMID000000140730, a genome-scale metabolic model of Staphylococcus aureus (strain ED98): 25 reactions and 27 genes.
The model assigns no subsystems; reactions are grouped by the KEGG pathway of their KEGG reaction, so a group may be only a fragment of its pathway. Arrows are two-way because the pipeline did not curate directions.

1. oxalosuccinate carboxy-lyase (2-oxoglutarate-forming), EC 1.1.1.41, 1.1.1.42, 4.1.1.-
   H(+) + oxalatosuccinate(3-) <-> CO(2) + 2-oxoglutarate  (intracellular)
   Genes: SAAV_1684

2. 2-oxoglutarate:ferredoxin oxidoreductase (decarboxylating), EC 1.2.7.3
   2 H(+) + CO(2) + 2 reduced ferredoxin + succinyl-CoA(5-) <-> CoA + 2 oxidized ferredoxin + 2-oxoglutarate  (intracellular)
   Genes: SAAV_1264 or SAAV_1265 or SAAV_1061 or SAAV_1396 or SAAV_1397 or SAAV_1511

3. R00621, EC 1.2.4.2
   2 H(+) + 2-oxoglutarate + Thiamine diphosphate <-> CO(2) + 3-Carboxy-1-hydroxypropyl-ThPP  (intracellular)
   Genes: SAAV_1397 or SAAV_1061 or SAAV_1264 or SAAV_1265 or SAAV_1396 or SAAV_1511

4. R03316, EC 1.2.4.2
   [Dihydrolipoyllysine-residue succinyltransferase] S-succinyldihydrolipoyllysine + Thiamine diphosphate <-> 3-Carboxy-1-hydroxypropyl-ThPP + Enzyme N6-(lipoyl)lysine  (intracellular)
   Genes: SAAV_1397 or SAAV_1061 or SAAV_1264 or SAAV_1265 or SAAV_1396 or SAAV_1511

5. R03270, EC 1.2.4.1
   H(+) + [Dihydrolipoyllysine-residue acetyltransferase] S-acetyldihydrolipoyllysine + Thiamine diphosphate <-> 2-Hydroxyethyl-ThPP + Enzyme N6-(lipoyl)lysine  (intracellular)
   Genes: SAAV_1058 or SAAV_1059 or SAAV_1060 or SAAV_1061 or SAAV_1511

6. pyruvate:thiamin diphosphate acetaldehydetransferase (decarboxylating), EC 1.2.4.1, 2.2.1.6, 4.1.1.1
   H(+) + H(+) + pyruvate + Thiamine diphosphate <-> CO(2) + 2-Hydroxyethyl-ThPP  (intracellular)
   Genes: SAAV_1058 or SAAV_1059 or SAAV_2102 or SAAV_2103 or SAAV_2268 or SAAV_1060 or SAAV_1061 or SAAV_1511

7. ATP:oxaloacetate carboxy-lyase (transphosphorylating;phosphoenolpyruvate-forming), EC 4.1.1.49
   CO(2) + ADP + phosphoenolpyruvate <-> ATP + oxaloacetate  (intracellular)
   Genes: SAAV_1801

8. acetyl-CoA:oxaloacetate C-acetyltransferase (thioester-hydrolysing), EC 2.3.3.1, 2.3.3.3, 4.1.3.7
   H2O + acetyl-CoA(4-) + oxaloacetate <-> H(+) + CoA + citrate  (intracellular)
   Genes: SAAV_1685

9. citrate hydro-lyase (cis-aconitate-forming), EC 4.2.1.3, 4.2.1.4
   H2O + cis-aconitate(3-) <-> citrate  (intracellular)
   Genes: SAAV_1331

10. acetyl-CoA:oxaloacetate C-acetyltransferase [(pro-S)-carboxymethyl-forming, ADP-phosphorylating], EC 2.3.3.8, 4.1.3.6
   CoA + citrate + ATP <-> acetyl-CoA(4-) + oxaloacetate + ADP + phosphate  (intracellular)
   Genes: SAAV_1685

11. acetyl-CoA:enzyme N6-(dihydrolipoyl)lysine S-acetyltransferase, EC 2.3.1.12
   dihydrolipoylprotein + acetyl-CoA(4-) <-> CoA + [Dihydrolipoyllysine-residue acetyltransferase] S-acetyldihydrolipoyllysine  (intracellular)
   Genes: SAAV_1060 or SAAV_1058 or SAAV_1059 or SAAV_1061 or SAAV_1511

12. pyruvate:ferredoxin 2-oxidoreductase (CoA-acetylating), EC 1.2.7.-, 1.2.7.1
   H(+) + CO(2) + reduced ferredoxin + acetyl-CoA(4-) <-> CoA + oxidized ferredoxin + pyruvate  (intracellular)
   Genes: SAAV_0191 or SAAV_1058 or SAAV_1059 or SAAV_1060 or SAAV_1061 or SAAV_1511

13. Pyruvate:carbon-dioxide ligase (ADP-forming), EC 6.4.1.1
   pyruvate + ATP + bicarbonate <-> H(+) + oxaloacetate + ADP + phosphate  (intracellular)
   Genes: SAAV_1080

14. GTP:oxaloacetate carboxy-lyase (adding GTP;phosphoenolpyruvate-forming), EC 4.1.1.32
   H(+) + oxaloacetate + GTP <-> CO(2) + GDP(2-) + phosphoenolpyruvate  (intracellular)
   Genes: SAAV_1801

15. ITP:oxaloacetate carboxy-lyase (adding ITP; phosphoenolpyruvate-forming), EC 4.1.1.32, 4.1.1.49
   H(+) + CO(2) + phosphoenolpyruvate + IDP <-> ITP(3-) + oxaloacetate  (intracellular)
   Genes: SAAV_1801

16. Succinate:CoA ligase (IDP-forming), EC 6.2.1.4
   H(+) + phosphate + IDP + succinyl-CoA(5-) <-> CoA + succinate(2-) + ITP(3-)  (intracellular)
   Genes: SAAV_1219 or SAAV_1220

17. Succinate:CoA ligase (ADP-forming), EC 6.2.1.4, 6.2.1.5
   ADP + phosphate + succinyl-CoA(5-) <-> CoA + succinate(2-) + ATP  (intracellular)
   Genes: SAAV_1219 or SAAV_1220

18. Succinate:CoA ligase (GDP-forming), EC 6.2.1.4
   H(+) + CoA + succinate(2-) + GTP <-> GDP(2-) + phosphate + succinyl-CoA(5-)  (intracellular)
   Genes: SAAV_1219 or SAAV_1220

19. succinyl-CoA:enzyme N6-(dihydrolipoyl)lysine S-succinyltransferase, EC 2.3.1.61
   dihydrolipoylprotein + succinyl-CoA(5-) <-> CoA + [Dihydrolipoyllysine-residue succinyltransferase] S-succinyldihydrolipoyllysine  (intracellular)
   Genes: SAAV_1396 or SAAV_1061 or SAAV_1264 or SAAV_1265 or SAAV_1397 or SAAV_1511

20. Succinate:ubiquinone oxidoreductase, EC 1.3.5.1
   succinate(2-) + Ubiquinone <-> Ubiquinol + fumarate(2-)  (intracellular)
   Genes: SAAV_1115 or SAAV_1116 or SAAV_1117

21. (S)-malate hydro-lyase (fumarate-forming), EC 4.2.1.2
   H2O + fumarate(2-) <-> (S)-malate  (intracellular)
   Genes: SAAV_1870

22. Isocitrate:NAD+ oxidoreductase (decarboxylating), EC 1.1.1.286, 1.1.1.41
   NAD(+) + isocitrate(3-) <-> NADH(2-) + CO(2) + 2-oxoglutarate  (intracellular)
   Genes: SAAV_1684

23. enzyme N6-(dihydrolipoyl)lysine:NAD+ oxidoreductase, EC 1.8.1.4
   H(+) + NADH(2-) + Enzyme N6-(lipoyl)lysine <-> dihydrolipoylprotein + NAD(+)  (intracellular)
   Genes: SAAV_1061 or SAAV_1511 or SAAV_1264 or SAAV_1265 or SAAV_1396 or SAAV_1397 or SAAV_1508 or SAAV_1509 or SAAV_1510 or SAAV_1058 or SAAV_1059 or SAAV_1060

24. Isocitrate:NADP+ oxidoreductase, EC 1.1.1.42
   H(+) + oxalatosuccinate(3-) + NADPH <-> NADP(+) + isocitrate(3-)  (intracellular)
   Genes: SAAV_1684

25. isocitrate hydro-lyase (cis-aconitate-forming), EC 4.2.1.3
   H2O + cis-aconitate(3-) <-> isocitrate(3-)  (intracellular)
   Genes: SAAV_1331

Subsystem: Citrate cycle (TCA cycle)